One subsystem of GCA_000020225.1 (dienerlab/2026_strain_course), a genome-scale metabolic model of an organism or community that the file does not name: 28 reactions and 5 genes.

1. (S)-Malate:oxygen oxidoreductase, EC 1.1.5.4
   O2 + L-Malate → H2O2 + Oxaloacetate  (cytosol)
   KEGG R00360; MetaNetX MNXR101715

2. acetyl-CoA:oxaloacetate C-acetyltransferase (thioester-hydrolysing), EC 2.3.3.3, 2.3.3.16, 2.3.3.1
   H2O + Acetyl-CoA + Oxaloacetate → H+ + CoA + Citrate  (cytosol)
   Genes: CP001071_1_1575
   KEGG R00351; MetaNetX MNXR96920

3. citrate hydroxymutase, EC 4.2.1.3
   Citrate ⇌ Isocitrate  (cytosol)
   Genes: CP001071_1_907
   KEGG R01324; MetaNetX MNXR95384

4. Isocitrate:NADP+ oxidoreductase (decarboxylating), EC 1.1.1.42
   NADP + Isocitrate → CO2 + NADPH + 2-Oxoglutarate  (cytosol)
   Genes: CP001071_1_1891
   KEGG R00267; MetaNetX MNXR100781

5. 2-oxoglutarate synthase, EC 1.2.7.3
   H+ + CO2 + Succinyl-CoA + 2 Reducedferredoxin ⇌ CoA + 2-Oxoglutarate + 2 Oxidizedferredoxin  (cytosol)

6. Isocitrate:NADP+ oxidoreductase (decarboxylating), EC 1.1.1.42
   NADP + Isocitrate ⇌ H+ + NADPH + Oxalosuccinate  (cytosol)
   Genes: CP001071_1_1891
   KEGG R01899; MetaNetX MNXR105340

7. oxalosuccinate carboxy-lyase (2-oxoglutarate-forming), EC 1.1.1.42
   H+ + Oxalosuccinate → CO2 + 2-Oxoglutarate  (cytosol)
   Genes: CP001071_1_1891
   KEGG R00268; MetaNetX MNXR105305

8. Isocitrate:NADP+ oxidoreductase, EC 1.1.1.42
   NADP + D-threo-Isocitric acid ⇌ H+ + NADPH + Oxalosuccinate  (cytosol)
   Genes: CP001071_1_1891

9. Isocitrate:NADP+ oxidoreductase, EC 1.1.1.42
   NADP + D-erythro-Isocitric acid ⇌ H+ + NADPH + Oxalosuccinate  (cytosol)
   Genes: CP001071_1_1891

10. isocitrate hydro-lyase (cis-aconitate-forming), EC 4.2.1.3
   Isocitrate ⇌ H2O + cis-Aconitate  (cytosol)
   Genes: CP001071_1_907
   KEGG R01900; MetaNetX MNXR95387

11. citrate hydro-lyase (cis-aconitate-forming), EC 4.2.1.3
   Citrate ⇌ H2O + cis-Aconitate  (cytosol)
   Genes: CP001071_1_907
   KEGG R01325; MetaNetX MNXR95386

12. isocitrate hydro-lyase (cis-aconitate-forming), EC 4.2.1.3
   D-threo-Isocitric acid ⇌ H2O + cis-Aconitate  (cytosol)
   Genes: CP001071_1_907

13. isocitrate hydro-lyase (cis-aconitate-forming), EC 4.2.1.3
   D-erythro-Isocitric acid ⇌ H2O + cis-Aconitate  (cytosol)
   Genes: CP001071_1_907

14. citrate hydroxymutase, EC 4.2.1.3
   Citrate ⇌ D-threo-Isocitric acid  (cytosol)
   Genes: CP001071_1_907

15. Isocitrate:NADP+ oxidoreductase (decarboxylating), EC 1.1.1.42
   NADP + D-threo-Isocitric acid → CO2 + NADPH + 2-Oxoglutarate  (cytosol)
   Genes: CP001071_1_1891

16. citrate hydroxymutase, EC 4.2.1.3
   Citrate ⇌ D-erythro-Isocitric acid  (cytosol)
   Genes: CP001071_1_907

17. Isocitrate:NADP+ oxidoreductase (decarboxylating), EC 1.1.1.42
   NADP + D-erythro-Isocitric acid → CO2 + NADPH + 2-Oxoglutarate  (cytosol)
   Genes: CP001071_1_1891

18. (S)-malate hydro-lyase (fumarate-forming), EC 4.2.1.2
   L-Malate ⇌ H2O + Fumarate  (cytosol)
   Genes: CP001071_1_2154
   KEGG R01082; MetaNetX MNXR99705

19. fumarate reductase, EC 1.3.5.1
   Fumarate + Menaquinol 8 → Succinate + Menaquinone 8  (cytosol)
   Genes: CP001071_1_1083

20. fumarate reductase complex (i.e. FRD, involved in anaerobic respiration, repressed in aerobic respiration), EC 1.3.5.1
   Succinate + Ubiquinone-8 → Fumarate + Ubiquinol-8  (cytosol)
   Genes: CP001071_1_1083

21. fumarate reductase, EC 1.3.5.1
   Fumarate + 2-Demethylmenaquinol 8 → Succinate + 2-Demethylmenaquinone 8  (cytosol)
   Genes: CP001071_1_1083

22. Succinic dehydrogenase, EC 1.3.5.1
   Succinate + Ubiquinone-6 → Fumarate + Ubiquinol-6  (cytosol)
   Genes: CP001071_1_1083

23. fumarate reductase, EC 1.3.5.1
   Fumarate + Menaquinol6 → Succinate + Menaquinone6  (cytosol)
   Genes: CP001071_1_1083

24. succinate dehydrogenase (menaquinol 7:0 proton), EC 1.3.5.1
   Fumarate [cytosol] + mql7 [extracellular space] ⇌ Succinate [cytosol] + Menaquinone 7 [extracellular space]
   Genes: CP001071_1_1083

25. MDH4, EC 1.1.5.4
   L-Malate + Menaquinone6 → Oxaloacetate + Menaquinol6  (cytosol)

26. succinate dehydrogenase (methylmenaquinol 7: 0proton), EC 1.3.5.1
   Fumarate [cytosol] + methymenaquinol 7 [extracellular space] → Succinate [cytosol] + methylmenaquinone 7 [extracellular space]
   Genes: CP001071_1_1083

27. Malate dehydrogenase (menaquinone 8 as acceptor), EC 1.1.5.4
   L-Malate + Menaquinone 8 → Oxaloacetate + Menaquinol 8  (cytosol)

28. FAD-dependent malate dehydrogenase, EC 1.1.5.4
   L-Malate + Ubiquinone-8 → Oxaloacetate + Ubiquinol-8  (cytosol)

Subsystem: TCA cycle VI (Helicobacter)